A KEGG organism pathway
Organism: Geobacillus sp. Y412MC61 (Prokaryotes > Bacteria > Bacilli > Geobacillus)
Projected from a reference pathway through KEGG orthologs, so not all of it need apply to this organism.

[Genes]
- GYMC61_R0012: tRNA-Met [K14230]
- GYMC61_R0042: tRNA-Met [K14230]
- GYMC61_R0073: tRNA-Met [K14230]
- GYMC61_R0083: tRNA-Met [K14230]
- GYMC61_R0084: tRNA-Met [K14230]
- GYMC61_1013: chaperone protein DnaK [K04043]
- GYMC61_1110: chaperonin GroEL [K04077; EC 5.6.1.7]

The pathway described above: Integrated stress response (ISR) signaling pathway - Geobacillus sp. Y412MC61
KEGG pathway gyc04156
Class: Cellular Processes > Cell growth and death
